AGORA2 Staphylococcus aureus M1531: Glutamate metabolism
Organism: Staphylococcus aureus M1531
7 reactions and 8 genes.

reaction | equation | compartment | EC | gene rule | PMID
P5CD: 1-pyrroline-5-carboxylate dehydrogenase | 1-Pyrroline-5-carboxylate + 2 H2O + NAD+ -> L-glutamate + H+ + NADH | cytosol | 1.5.1.12 | UEG_RS15575 | -
GLNS: Glutamine Synthetase | ATP + L-glutamate + Ammonium -> ADP + L-glutamine + H+ + phosphate | cytosol | 6.3.1.2 | 1158500.3.1078_18.peg | -
GLUOX: L-Glutamate:NADP+ oxidoreductase (transaminating) | 2 L-glutamate + NADP+ <-> 2-Oxoglutarate + L-glutamine + H+ + NADPH | cytosol | 1.4.1.13 | UEG_RS05585 and UEG_RS05590 | -
ALATA_D: D-alanine transaminase | 2-Oxoglutarate + D-alanine <-> D-Glutamate + Pyruvate | cytosol | 2.6.1.21 | UEG_RS11570 | -
GLUR: glutamate racemase | D-Glutamate <-> L-glutamate | cytosol | 5.1.1.3 | 1158500.3.914.peg | -
GLUSx: glutamate synthase (NADH2) | 2-Oxoglutarate + L-glutamine + H+ + NADH -> 2 L-glutamate + NAD+ | cytosol | 1.4.1.13 | 1158500.3.313_1.peg or 1158500.3.314_2.peg | -
PUTA3: 1-pyrroline-5-carboxylate dehydrogenase | L-Glutamate 5-semialdehyde + H2O + NAD+ -> L-glutamate + 2 H+ + NADH | cytosol | 1.5.1.12 | UEG_RS15575 | -